One subsystem of KBase model GCF_000565195.1, a genome-scale metabolic model of Spiroplasma mirum ATCC 29335: 3 reactions.
The model file names no subsystems; reactions are grouped by the subsystem or pathway that their identifiers have in BiGG, VMH, KEGG or MetaCyc, so a group may be only a fragment of its pathway.

1. acetyl-CoA:3-methyl-2-oxobutanoate C-acetyltransferase (thioester-hydrolysing, carboxymethyl-forming), EC 2.3.3.13, 4.1.3.12
   H2O + Acetyl-CoA + 3-Methyl-2-oxobutanoate => CoA + H+ + 2-Isopropylmalate  (cytosol)

2. (R)-2,3-Dihydroxy-3-methylpentanoate hydro-lyase, EC 4.2.1.9
   2,3-Dihydroxy-3-methylvalerate => H2O + 3MOP  (cytosol)

3. L-Isoleucine:NAD+ oxidoreductase(deaminating), EC 1.4.1.9
   NADH + NH3 + H+ + 3MOP => H2O + NAD + L-Isoleucine  (cytosol)

Subsystem: Valine, leucine and isoleucine biosynthesis